AGORA2 Salmonella enterica subsp enterica serovar Enteritidis str 648898 4 5: Sulfur metabolism
Organism: Salmonella enterica subsp enterica serovar Enteritidis str 648898 4 5
13 reactions and 21 genes.

1. S-Alkyl-L-cysteine S-oxide alkyl-sulfenate-lyase (ACOASL)
   S-Alkyl-L-cysteine S-oxide <-> 2-aminoacrylic acid + Alkyl sulfenate  (cytosol)
   Genes: WP_000130274.1 or SEEE9845_RS37255

2. Adenosine phosphosulfate reductase (Menaquinol) (APSRmq), EC 1.8.4.8
   Menaquinol 8 + Phosphoadenosine phosphosulfate -> 2 proton + Menaquinone 8 + adenosine 3,5-bismonophosphate(4-) + Sulfite  (cytosol)
   Genes: 984220.3.2488_12.peg

3. 3-Phosphoadenylylsulfate:triglucosyl-1-O-alkyl-2-O-acylglycerol 6-sulfotransferase (TGAAGST)
   alpha-D-Glucosyl-1,6-alpha-D-glucosyl-1,6-alpha-D-glucosyl-1,3-1-O- alkyl-2-O-acylglycerol + Phosphoadenosine phosphosulfate <-> 6-Sulfo-alpha-D-glucosyl-1,6-alpha-D-glucosyl-1,6-alpha-D-glucosyl- 1,3-1-O-alkyl-2-O-acylglycerol + proton + adenosine 3,5-bismonophosphate(4-)  (cytosol)
   Genes: WP_000460259.1 or WP_000899631.1

4. sulfite reductase (NADPH2) (SULRi), EC 1.8.1.2
   5 proton + 3 Nicotinamide adenine dinucleotide phosphate - reduced + Sulfite -> 3 Water + Hydrogen sulfide + 3 Nicotinamide adenine dinucleotide phosphate  (cytosol)
   Genes: 984220.3.2489_14.peg or 984220.3.2490_15.peg

5. Thiosulfate thiol sulfurtransferase (TSULST)
   2 Reduced glutathione + thiosulfate(2-) <-> Oxidized glutathione + Hydrogen sulfide + Sulfite  (cytosol)
   Genes: WP_000143859.1
   MetaNetX MNXR84885

6. Thiosulfate Sulfurtransferase (THSFST), EC 2.8.1.1
   hydrogen cyanide + thiosulfate(2-) <-> proton + Sulfite + thiocyanate  (cytosol)
   Genes: SEEE9845_RS45260
   MetaNetX MNXR68599

7. thiol-containing-reductant:hydroperoxide oxidoreductase (H2O2OR)
   2 Aryl thiol + Hydroperoxide <-> Water + alcohol + Oxidized thiol-containing reductant (R-S-S-R)  (cytosol)
   Genes: WP_000152297.1 or WP_001068686.1

8. 2-mercaptoethanesulfonate,acetoacetate:NADP+ oxidoreductase (MESAAOR)
   Acetoacetate + Coenzyme M + Nicotinamide adenine dinucleotide phosphate <-> Carbon dioxide + Nicotinamide adenine dinucleotide phosphate - reduced + 2-(2-Oxopropylthio)ethanesulfonate  (cytosol)
   Genes: WP_000537407.1

9. S-Methyl-3-phospho-1-thio-D-glycerate phosphohydrolase (MPTGPH)
   Water + S-Methyl-3-phospho-1-thio-D-glycerate <-> proton + S-Methyl-1-thio-D-glycerate + hydrogenphosphate  (cytosol)
   Genes: WP_000359649.1 or SEEE9845_RS45050

10. Sulfoacetaldehyde acetyltransferase (SACALDACT), EC 2.3.3.15
   hydrogenphosphate + Sulfoacetaldehyde -> Acetyl phosphate + proton + Sulfite  (cytosol)
   Genes: WP_000132748.1 or SEEE9845_RS41510

11. Sulfate adenyltransferase (SADT2), EC 2.7.7.4
   ATP + GTP + Water + sulfate -> 5-adenylyl sulfate(2-) + GDP + hydrogenphosphate + Diphosphate  (cytosol)
   Genes: SEEE9845_RS36105 and (SEEE9845_RS36110 or WP_000372384.1)
   MetaNetX MNXR69878

12. AMP,sulfite:thioredoxin-disulfide oxidoreductase(adenosine-5-phosphosulfate-forming) (PAAMOR), EC 1.8.4.10
   Water + Phosphoadenosine phosphosulfate + Reduced thioredoxin -> AMP + 2 proton + hydrogenphosphate + Sulfite + Oxidized thioredoxin  (cytosol)
   Genes: unknown gene and SEEE9845_RS36165
   MetaNetX MNXR81713

13. Thioredoxin reductase (EC 1.8.1.9) (TRDRr)
   proton + Nicotinamide adenine dinucleotide phosphate - reduced + Oxidized thioredoxin <-> Nicotinamide adenine dinucleotide phosphate + Reduced thioredoxin  (cytosol)
   Genes: SEEE9845_RS40230
   MetaNetX MNXR84310

Genes: WP_000130274.1, SEEE9845_RS37255, 984220.3.2488_12.peg, WP_000152297.1, WP_001068686.1, WP_000537407.1, WP_000359649.1, SEEE9845_RS45050, SEEE9845_RS36165, WP_000132748.1, SEEE9845_RS41510, SEEE9845_RS36105, SEEE9845_RS36110, WP_000372384.1, 984220.3.2489_14.peg, 984220.3.2490_15.peg, WP_000460259.1, WP_000899631.1, SEEE9845_RS45260, SEEE9845_RS40230, WP_000143859.1